TBepimetabat3207Balanced (celawson87/reverseEcology): genome-scale metabolic model of an organism or community that the file does not name
File TBepimetabat3207Balanced.xml in the GitHub repository celawson87/reverseEcology.

The model has 584 reactions, 723 metabolites and 324 genes. Metabolites by compartment: cytoplasm 682, extracellular 41.

Subsystems (reactions, genes):
- mycolic acid synthesis|Fatty Acid Biosynthesis FASII: 65, 4
- Fatty Acid Biosynthesis FASII: 29, 4
- ABC transporter dipeptide (TC 3.A.1.5.2): 19, 1
- Recycling of Peptidoglycan Amino Acids|Protein degradation: 18, 4
- Phosphate metabolism|Glycerolipid and Glycerophospholipid Metabolism in Bacteria: 16, 3
- Glycerolipid and Glycerophospholipid Metabolism in Bacteria: 13, 2
- Purine conversions: 11, 6
- Teichoic and lipoteichoic acids biosynthesis: 10, 1
- Teichoic and lipoteichoic acids biosynthesis|Methicillin resistance in Staphylococci|Teichuronic acid biosynthesis: 10, 2
- Anaerobic benzoate metabolism|Isoleucine degradation|Acetyl-CoA fermentation to Butyrate|Polyhydroxybutyrate metabolism|Fatty acid degradation regulons|Butanol Biosynthesis|Carbonate Biomineralization|n-Phenylalkanoic acid degradation|Valine degradation: 9, 2
- Purine conversions|pyrimidine conversions: 9, 1
- Xanthosine utilization (xap region): 7, 1
- Coenzyme A Biosynthesis: 7, 5
- Choline and Betaine Uptake and Betaine Biosynthesis: 7, 4
- Experimental tye|Heme and Siroheme Biosynthesis: 7, 6
- Histidine Biosynthesis: 6, 6
- Methylglyoxal Metabolism|Glycerolipid and Glycerophospholipid Metabolism in Bacteria|Entner-Doudoroff Pathway|Pyruvate metabolism II: acetyl-CoA, acetogenesis from pyruvate: 6, 4
- Reactions with no subsystem: 6, 7
- Methionine Biosynthesis: 6, 4
- Dehydrogenase complexes|Leucine Degradation and HMG-CoA Metabolism|Isoleucine degradation|Branched chain amino acid degradation regulons|Valine degradation: 6, 1
- Peptidoglycan Biosynthesis|Peptidoglycan Biosynthesis 2: 6, 4
- Coenzyme A Biosynthesis|Branched-Chain Amino Acid Biosynthesis: 6, 1
- Arginine Biosynthesis extended|Arginine Biosynthesis: 5, 5
- polyprenyl synthesis|Nonmevalonate Branch of Isoprenoid Biosynthesis|Isoprenoid Biosynthesis: 5, 3
- Pterin metabolism|Methanopterin biosynthesis2|tRNA modification Archaea Henri|Folate Biosynthesis|Queuosine-Archaeosine Biosynthesis|Folate Biosynthesis (Phoenix Copy)|Zinc regulated enzymes|Pterin metabolism 3: 5, 1
- L-rhamnose utilization: 5, 4
- Proteorhodopsin|Polyprenyl Diphosphate Biosynthesis: 4, 1
- TCA Cycle: 4, 3
- Common Pathway For Synthesis of Aromatic Compounds (DAHP synthase to chorismate)|Chorismate Synthesis: 4, 4
- Di-Inositol-Phosphate biosynthesis: 4, 2
- De Novo Purine Biosynthesis: 4, 3
- Branched-Chain Amino Acid Biosynthesis|Leucine Biosynthesis: 4, 4
- L-Arabinose utilization: 4, 3
- Respiratory Complex I: 4, 15
- Glycerol and Glycerol-3-phosphate Uptake and Utilization: 4, 2
- Auxin biosynthesis|Tryptophan synthesis: 4, 3
- Menaquinone and Phylloquinone Biosynthesis: 4, 3
- Fermentations: Lactate|Lactate utilization|Respiratory dehydrogenases 1|Fermentations: Mixed acid: 4, 1
- De Novo Pyrimidine Synthesis|YgfZ: 4, 3
- ABC transporter branched-chain amino acid (TC 3.A.1.4.1): 3, 3
- Auxin biosynthesis|Aromatic amino acid degradation: 3, 1
- riboflavin to FAD|Riboflavin, FMN and FAD metabolism: 3, 2
- Proteorhodopsin|Carotenoids: 3, 1
- Glycolysis and Gluconeogenesis, including Archaeal enzymes|Formaldehyde assimilation: Ribulose monophosphate pathway|Glycolysis and Gluconeogenesis|Sucrose Metabolism: 3, 1
- NAD and NADP cofactor biosynthesis global: 3, 2
- Alanine biosynthesis|Leucine Biosynthesis|Isoleucine degradation|Aminotransferases:Aromatic Pathway and More, A work in progress|Pyruvate Alanine Serine Interconversions|Dehydrogenase complexes|Branched-Chain Amino Acid Biosynthesis|Leucine Degradation and HMG-CoA Metabolism|Methionine Salvage|Branched chain amino acid degradation regulons|Valine degradation: 3, 1
- Hexitol degradation|Calvin-Benson cycle|Formaldehyde assimilation: Ribulose monophosphate pathway|Glycolysis and Gluconeogenesis: 3, 1
- Histidine Degradation: 3, 3
- Peptidoglycan Biosynthesis|Photorespiration (oxidative C2 cycle)|Glutamine synthetases|Peptidoglycan Biosynthesis 2|Glutamine, Glutamate, Aspartate and Asparagine Biosynthesis|Ammonia assimilation: 3, 1
- Riboflavin, FMN and FAD metabolism: 3, 2
- Aminotransferases:Aromatic Pathway and More, A work in progress|Histidine Biosynthesis|Homogentisate pathway of aromatic compound degradation: 3, 1
- NAD and NADP cofactor biosynthesis global|NAD regulation: 3, 3
- Beta-Glucoside Metabolism|Fructooligosaccharides(FOS) and Raffinose Utilization|Sugar utilization in Thermotogales|Sucrose Metabolism: 3, 1
- pyrimidine conversions: 3, 2
- Protein Acetylation and Deacetylation in Bacteria|Methylcitrate cycle|Ketoisovalerate oxidoreductase|Pyruvate metabolism II: acetyl-CoA, acetogenesis from pyruvate: 3, 1
- MLST|Purine conversions: 3, 1
- Purine Utilization|Hydantoin metabolism: 3, 3
- Sulfate assimilation|Methionine Biosynthesis: 2, 1
- Phosphate metabolism|NAD and NADP cofactor biosynthesis global: 2, 3
- Proline Synthesis|A Hypothetical Protein Related to Proline Metabolism|Proline, 4-hydroxyproline uptake and utilization: 2, 1
- Succinate dehydrogenase: 2, 6
- Calvin-Benson cycle|Pentose phosphate pathway: 2, 1
- Fermentations: Lactate|Pentose phosphate pathway|Sugar utilization in Thermotoga|Formaldehyde assimilation: Ribulose monophosphate pathway|Glycolysis and Gluconeogenesis|Entner-Doudoroff Pathway: 2, 1
- Purine conversions|Menaquinone Biosynthesis via Futalosine: 2, 1
- Glycine and Serine Utilization|Glycine cleavage system|Photorespiration (oxidative C2 cycle): 2, 2
- De Novo Pyrimidine Synthesis: 2, 2
- YgfZ|Histidine Biosynthesis|Zinc regulated enzymes: 2, 1
- YgfZ|NAD and NADP cofactor biosynthesis global|NAD regulation: 2, 1
- Creatine and Creatinine Degradation|pyrimidine conversions: 2, 1
- Glycine and Serine Utilization|Auxin biosynthesis|Threonine degradation|Aromatic Amin Catabolism: 2, 1
- Glycolysis and Gluconeogenesis, including Archaeal enzymes|Hexitol degradation|N-Acetyl-Galactosamine and Galactosamine Utilization|Glycolysis and Gluconeogenesis|D-Tagatose and Galactitol Utilization: 2, 1
- Chorismate Synthesis|Phenylalanine and Tyrosine Branches from Chorismate: 2, 1
- YgfZ|Methionine Biosynthesis|5-FCL-like protein|Acetyl-CoA pathway of CO2 fixation|One-carbon metabolism by tetrahydropterines|Serine-glyoxylate cycle: 2, 1
- Branched-Chain Amino Acid Biosynthesis: 2, 1
- Threonine and Homoserine Biosynthesis|Phenylalanine synthesis|Proline, 4-hydroxyproline uptake and utilization|Aminotransferases:Aromatic Pathway and More, A work in progress|Glutamine, Glutamate, Aspartate and Asparagine Biosynthesis: 2, 1
- Lactose and Galactose Uptake and Utilization: 2, 3
- Peptidoglycan Biosynthesis|UDP-N-acetylmuramate from Fructose-6-phosphate Biosynthesis|Peptidoglycan Biosynthesis 2: 2, 2
- Folate Biosynthesis|Folate Biosynthesis (Phoenix Copy)|YgfZ: 2, 1
- Polyprenyl Diphosphate Biosynthesis|Isoprenoid Biosynthesis: 2, 1
- Terminal cytochrome C oxidases|Terminal cytochrome C oxidases copy: 2, 3
- N-linked Glycosylation in Bacteria|Lactose and Galactose Uptake and Utilization|Lacto-N-Biose I and Galacto-N-Biose Metabolic Pathway|Rhamnose containing glycans|linker unit-arabinogalactan synthesis: 2, 1
- Murein hydrolase regulation and cell death|tRNA modification Bacteria|pyrimidine conversions: 2, 1
- Glycerolipid and Glycerophospholipid Metabolism in Bacteria|Glutaredoxins|Glycerol and Glycerol-3-phosphate Uptake and Utilization: 2, 1
- Pseudomonas quinolone signal PQS|Chorismate: Intermediate for synthesis of PAPA antibiotics, PABA, anthranilate, 3-hydroxyanthranilate and more.|Tryptophan synthesis: 2, 2
- Branched-Chain Amino Acid Biosynthesis|Acetoin, butanediol metabolism: 2, 3
- Dehydrogenase complexes|TCA Cycle: 2, 1
- Xylose utilization|Sugar utilization in Thermotogales: 2, 1
- Fructose utilization: 2, 2
- Deoxyribose and Deoxynucleoside Catabolism|Adenosyl nucleosidases|Purine conversions|pyrimidine conversions: 2, 1
- Riboflavin, FMN and FAD metabolism|YgfZ: 2, 1
- 4-Hydroxyphenylacetic acid catabolic pathway|Aromatic amino acid degradation: 2, 1
- Lysine Biosynthesis DAP Pathway|Threonine and Homoserine Biosynthesis: 2, 2
- Archaeal lipids: 2, 1
- Threonine degradation|Glycine Biosynthesis: 1, 2
- Xylose utilization|Ribitol, Xylitol, Arabitol, Mannitol and Sorbitol utilization|Sugar utilization in Thermotogales: 1, 1
- Dehydrogenase complexes|Protein degradation: 1, 4
- Glyoxylate bypass: 1, 1
- Menaquinone and Phylloquinone Biosynthesis|Siderophore enterobactin biosynthesis and ferric enterbactin transport: 1, 1
- Nonmevalonate Branch of Isoprenoid Biosynthesis|Pyridoxin (Vitamin B6) Biosynthesis|Isoprenoid Biosynthesis: 1, 1
- Dehydrogenase complexes|Glycolysis and Gluconeogenesis, including Archaeal enzymes|Glycolysis and Gluconeogenesis|Entner-Doudoroff Pathway|Serine-glyoxylate cycle: 1, 2
- Glycine and Serine Utilization|Serine Biosynthesis|Pyridoxin (Vitamin B6) Biosynthesis: 1, 2
- Quinolinic acid and its derivatives|YgfZ|Cobalt-zinc-cadmium resistance|NAD and NADP cofactor biosynthesis global|NAD regulation: 1, 1
- YgfZ|De Novo Purine Biosynthesis: 1, 1
- Cysteine Biosynthesis: 1, 2
- Inositol catabolism|Isobutyryl-CoA to Propionyl-CoA Module|Branched chain amino acid degradation regulons|Valine degradation: 1, 1
- Glutamine, Glutamate, Aspartate and Asparagine Biosynthesis: 1, 1
- Peptidoglycan Biosynthesis|Poly-gamma-glutamate biosynthesis|Peptidoglycan Biosynthesis 2|Glutamine, Glutamate, Aspartate and Asparagine Biosynthesis: 1, 1
- Alanine biosynthesis|YgfZ|tRNA modification Bacteria|mcm5s2U biosynthesis in tRNA|Flavohaemoglobin|mnm5U34 biosynthesis bacteria|Fe-cluster assembly|tRNA modification yeast cytoplasmic|tRNA modification Archaea: 1, 2
- Histidine Biosynthesis|Tryptophan synthesis: 1, 1
- Arginine Biosynthesis extended: 1, 1
- Hyperosmotic potassium uptake|Potassium homeostasis: 1, 2
- Methionine Biosynthesis|Cysteine Biosynthesis: 1, 2
- Archaeal lipids|Carotenoids|Polyprenyl Diphosphate Biosynthesis: 1, 1
- UDP-N-acetylmuramate from Fructose-6-phosphate Biosynthesis|Formaldehyde assimilation: Ribulose monophosphate pathway|Sialic Acid Metabolism: 1, 1
- Alanine biosynthesis|Pyruvate Alanine Serine Interconversions: 1, 1
- Tryptophan synthesis: 1, 1
- Protein Acetylation and Deacetylation in Bacteria|Methylcitrate cycle|Propionate-CoA to Succinate Module: 1, 1
- Folate Biosynthesis|Folate Biosynthesis (Phoenix Copy)|Pentose phosphate pathway: 1, 1
- Stringent Response, (p)ppGpp metabolism: 1, 1
- Methionine Biosynthesis|Carbon monoxide induced hydrogenase: 1, 2
- Calvin-Benson cycle|2-phosphoglycolate salvage|Pentose phosphate pathway: 1, 1
- Common Pathway For Synthesis of Aromatic Compounds (DAHP synthase to chorismate)|Chorismate Synthesis|Quinate degradation: 1, 1
- Beta-Glucoside Metabolism: 1, 1
- Folate Biosynthesis|Folate Biosynthesis (Phoenix Copy)|Nucleoside triphosphate pyrophosphohydrolase MazG: 1, 1
- Experimental tye|Zinc regulated enzymes|Heme and Siroheme Biosynthesis: 1, 1
- Pyruvate metabolism I: anaplerotic reactions, PEP: 1, 2
- Glutamine, Glutamate, Aspartate and Asparagine Biosynthesis|Ammonia assimilation: 1, 2
- Phenylalanine and Tyrosine Branches from Chorismate: 1, 1
- De Novo Pyrimidine Synthesis|pyrimidine conversions: 1, 2
- L-ascorbate utilization (and related gene clusters)|L-Arabinose utilization: 1, 1
- Folate Biosynthesis|Folate Biosynthesis (Phoenix Copy)|5-FCL-like protein|One-carbon metabolism by tetrahydropterines|Serine-glyoxylate cycle: 1, 1
- Formate dehydrogenase|Formate hydrogenase|Bacterial cyanide production and tolerance mechanisms: 1, 1
- Proline Synthesis|Proline, 4-hydroxyproline uptake and utilization|Glutamate dehydrogenases|Glutamine, Glutamate, Aspartate and Asparagine Biosynthesis|Arginine and Ornithine Degradation: 1, 1
- Ribosome biogenesis bacterial|tRNA modification Bacteria|rRNA modification Bacteria: 1, 4
- Glycine reductase, sarcosine reductase and betaine reductase: 1, 1
- Common Pathway For Synthesis of Aromatic Compounds (DAHP synthase to chorismate)|Chorismate Synthesis|YgfZ: 1, 1
- UDP-N-acetylmuramate from Fructose-6-phosphate Biosynthesis|Sialic Acid Metabolism: 1, 1
- D-Galacturonate Utilization|Sugar utilization in Thermotoga|Entner-Doudoroff Pathway: 1, 1
- Dehydrogenase complexes|Methionine Degradation|Pyruvate metabolism II: acetyl-CoA, acetogenesis from pyruvate: 1, 4
- Proline, 4-hydroxyproline uptake and utilization: 1, 1
- Ammonia assimilation: 1, 2
- Dehydrogenase complexes|Pyruvate metabolism II: acetyl-CoA, acetogenesis from pyruvate: 1, 1
- Glycolysis and Gluconeogenesis, including Archaeal enzymes|Calvin-Benson cycle: 1, 1
- D-gluconate and ketogluconates metabolism|Entner-Doudoroff Pathway: 1, 1
- Peptidoglycan Biosynthesis|Methicillin resistance in Staphylococci|Peptidoglycan Biosynthesis 2: 1, 1
- Staphylococcal pathogenicity islands SaPI|Purine conversions: 1, 1
- Calvin-Benson cycle|Pyridoxin (Vitamin B6) Biosynthesis|Glutaredoxins|Redox-dependent regulation of nucleus processes|Glycolysis and Gluconeogenesis|Entner-Doudoroff Pathway: 1, 1
- F0F1-type ATP synthase: 1, 6
- Proline Synthesis|Proline, 4-hydroxyproline uptake and utilization: 1, 1
- De Novo Pyrimidine Synthesis|Allantoin degradation|YgfZ|Zinc regulated enzymes: 1, 1
- Vibrio Polysaccharide (VPS) Biosynthesis|Methionine Biosynthesis|Cysteine Biosynthesis: 1, 1
- MLST|Glycerolipid and Glycerophospholipid Metabolism in Bacteria|Dihydroxyacetone kinases|Glycerol and Glycerol-3-phosphate Uptake and Utilization: 1, 2
- Threonine and Homoserine Biosynthesis|Methionine Biosynthesis: 1, 1
- Deoxyribose and Deoxynucleoside Catabolism|pyrimidine conversions: 1, 1
- Inositol catabolism: 1, 1
- ECF class transporters|Biotin biosynthesis: 1, 1
- Transport of Manganese: 1, 1
- Glycine and Serine Utilization|Serine Biosynthesis|Glycine cleavage system|Serine-glyoxylate cycle|Glycine Biosynthesis|Folate Biosynthesis|Flavohaemoglobin|Photorespiration (oxidative C2 cycle)|Folate Biosynthesis (Phoenix Copy)|5-FCL-like protein: 1, 1
- One-carbon metabolism by tetrahydropterines|Serine-glyoxylate cycle: 1, 1
- Fatty Acid Biosynthesis FASII|Na+ translocating decarboxylases and related biotin-dependent enzymes: 1, 1
- Protection from Reactive Oxygen Species|Photorespiration (oxidative C2 cycle)|Oxidative stress: 1, 1
- Glyoxylate bypass|Glyoxylate Synthesis: 1, 1
- Dehydrogenase complexes|TCA Cycle|Serine-glyoxylate cycle: 1, 2
- Pyruvate:ferredoxin oxidoreductase|Ketoisovalerate oxidoreductase: 1, 1
- Lipid A-Ara4N pathway ( Polymyxin resistance )|Streptococcal Hyaluronic Acid Capsule|Sucrose Metabolism|Teichuronic acid biosynthesis: 1, 1
- Glutamate dehydrogenases|Glutamine, Glutamate, Aspartate and Asparagine Biosynthesis: 1, 1
- Menaquinone and Phylloquinone Biosynthesis|Muconate lactonizing enzyme family: 1, 1
- Histidine Degradation|Hydantoin metabolism: 1, 1
- Cyanate hydrolysis|Zinc regulated enzymes|CO2 uptake, carboxysome|Carboxysome|Bacterial cyanide production and tolerance mechanisms: 1, 1
- De Novo Pyrimidine Synthesis|Macromolecular synthesis operon: 1, 1
- Glu-tRNA(Gln) transamidation|tRNA aminoacylation|Heme and Siroheme Biosynthesis: 1, 1
- Chorismate Synthesis|Phenylalanine synthesis: 1, 1
- Folate Biosynthesis|Folate Biosynthesis (Phoenix Copy)|Chorismate: Intermediate for synthesis of PAPA antibiotics, PABA, anthranilate, 3-hydroxyanthranilate and more.|Tryptophan synthesis: 1, 2
- Transport of Nickel and Cobalt: 1, 1
- Histidine Biosynthesis|Purine conversions: 1, 1
- Methionine Biosynthesis|Methionine Degradation: 1, 1
- Inorganic Sulfur Assimilation: 1, 1
- Calvin-Benson cycle|Pentose phosphate pathway|D-ribose utilization|Dihydroxyacetone kinases: 1, 1
- Glycolysis and Gluconeogenesis, including Archaeal enzymes|Threonine and Homoserine Biosynthesis|Entner-Doudoroff Pathway: 1, 1
- Deoxyribose and Deoxynucleoside Catabolism: 1, 1
- De Novo Purine Biosynthesis|Glutathione-regulated potassium-efflux system and associated functions: 1, 1
- Glycerate metabolism|Glycolysis and Gluconeogenesis, including Archaeal enzymes|Pyruvate metabolism I: anaplerotic reactions, PEP|Glycolysis and Gluconeogenesis|Fermentations: Mixed acid|Entner-Doudoroff Pathway: 1, 1
- Glycine and Serine Utilization|Glycine cleavage system|Photorespiration (oxidative C2 cycle)|YgfZ: 1, 1
- Maltose and Maltodextrin Utilization: 1, 1
- Thioredoxin-disulfide reductase|Glycine reductase, sarcosine reductase and betaine reductase|pyrimidine conversions|Wyeosine-MimG Biosynthesis: 1, 1
- Polyamine Metabolism|Putrescine utilization pathways: 1, 4
- Peptide methionine sulfoxide reductase: 1, 1
- Pentose phosphate pathway|D-gluconate and ketogluconates metabolism|Sugar utilization in Thermotoga|Formaldehyde assimilation: Ribulose monophosphate pathway|Entner-Doudoroff Pathway: 1, 1
- Biotin biosynthesis: 1, 1
- Pseudomonas quinolone signal PQS|NAD and NADP cofactor biosynthesis global|Tryptophan catabolism: 1, 1
- Folate Biosynthesis|Folate Biosynthesis (Phoenix Copy)|Folate transporters|5-FCL-like protein|One-carbon metabolism by tetrahydropterines|Serine-glyoxylate cycle: 1, 2
- Arginine Deiminase Pathway|Arginine Biosynthesis extended|Arginine Biosynthesis|Arginine and Ornithine Degradation: 1, 1
- Lysine Biosynthesis DAP Pathway: 1, 1
- Alginate metabolism|Mannose Metabolism|Perosamine Synthesis Vibrio: 1, 2
- Glycolysis and Gluconeogenesis, including Archaeal enzymes|Calvin-Benson cycle|YgfZ|Glycolysis and Gluconeogenesis|Entner-Doudoroff Pathway: 1, 1
- Glycolysis and Gluconeogenesis, including Archaeal enzymes|Calvin-Benson cycle|MLST|Dihydroxyacetone kinases|Glycolysis and Gluconeogenesis: 1, 1
- Formate hydrogenase: 1, 1
- Glycine and Serine Utilization|Serine Biosynthesis: 1, 2
- Pentose phosphate pathway|Sugar utilization in Thermotoga|Entner-Doudoroff Pathway: 1, 1
- Polyamine Metabolism|Arginine and Ornithine Degradation: 1, 1